KBase model GCF_000723465.1: Citrate cycle (TCA cycle)
Organism: Ruminococcus bicirculans (ex Wegman et al. 2014)
6 reactions and 5 genes.
The model file names no subsystems; reactions are grouped by the subsystem or pathway that their identifiers have in BiGG, VMH, KEGG or MetaCyc, so a group may be only a fragment of its pathway.

reaction | equation | compartment | EC | gene rule | PMID
rxn00799_c0: (S)-malate hydro-lyase (fumarate-forming) | L-Malate ⇌ H2O + Fumarate | cytosol | 4.2.1.2 | RBI_RS00500 and RBI_RS01560 | -
rxn01387_c0: Isocitrate:NADP+ oxidoreductase (decarboxylating) | NADP + Isocitrate ⇌ NADPH + H+ + Oxalosuccinate | cytosol | 1.1.1.42 | RBI_RS07055 | -
rxn00199_c0: oxalosuccinate carboxy-lyase (2-oxoglutarate-forming) | H+ + Oxalosuccinate → CO2 + 2-Oxoglutarate | cytosol | 1.1.1.42, 4.1.1.- | RBI_RS07055 | -
rxn01388_c0: isocitrate hydro-lyase (cis-aconitate-forming) | Isocitrate ⇌ H2O + cis-Aconitate | cytosol | 4.2.1.3 | RBI_RS07060 | -
rxn00974_c0: citrate hydro-lyase (cis-aconitate-forming) | Citrate ⇌ H2O + cis-Aconitate | cytosol | 4.2.1.3, 4.2.1.4 | RBI_RS07060 | -
rxn00256_c0: acetyl-CoA:oxaloacetate C-acetyltransferase (thioester-hydrolysing) | H2O + Acetyl-CoA + Oxaloacetate → CoA + H+ + Citrate | cytosol | 2.3.3.1, 2.3.3.16, 2.3.3.3 | RBI_RS11045 | -